# Metabolic pathways - Sulfitobacter sp. JL08 (part 5 of 8)
KEGG pathway suli01100
Organism: Sulfitobacter sp. JL08 (Prokaryotes > Bacteria > Alphaproteobacteria > Sulfitobacter)
Projected from a reference pathway through KEGG orthologs, so not all of it need apply to this organism.

## GABA (gamma-Aminobutyrate) shunt (module M00027, partly present)
1. L-Glutamate <=> 4-Aminobutanoate. Reaction R00261. No gene is listed for this step.
2. 4-Aminobutanoate <=> Succinate semialdehyde. 4-Aminobutanoate + 2-Oxoglutarate <=> Succinate semialdehyde + L-Glutamate (R01648, EC 2.6.1.19). Catalysed by 4-aminobutyrate aminotransferase / (S)-3-amino-2-methylpropionate transaminase / 5-aminovalerate transaminase: gabT.
3. Succinate semialdehyde <=> Succinate. Succinate semialdehyde + NAD+ + H2O <=> Succinate + NADH + H+ (R00713, EC 1.2.1.16). Catalysed by succinate-semialdehyde dehydrogenase / glutarate-semialdehyde dehydrogenase: C1J05_13815, gabD. Alternatively: Succinate semialdehyde + NADP+ + H2O <=> Succinate + NADPH + H+ (R00714, EC 1.2.1.16, 1.2.1.79). Catalysed by succinate-semialdehyde dehydrogenase / glutarate-semialdehyde dehydrogenase: C1J05_13815, gabD.

## GABA biosynthesis, prokaryotes, putrescine => GABA (module M00136, partly present)
1. Putrescine <=> gamma-L-Glutamylputrescine. Reaction R07414. No gene is listed for this step.
2. gamma-L-Glutamylputrescine <=> gamma-Glutamyl-gamma-aminobutyraldehyde. gamma-L-Glutamylputrescine + H2O + Oxygen <=> gamma-Glutamyl-gamma-aminobutyraldehyde + Ammonia + Hydrogen peroxide (R07415, EC 1.4.3.-). Catalysed by gamma-glutamylputrescine oxidase: C1J05_05385.
3. gamma-Glutamyl-gamma-aminobutyraldehyde <=> 4-(L-gamma-Glutamylamino)butanoate. gamma-Glutamyl-gamma-aminobutyraldehyde + NAD+ + H2O <=> 4-(L-gamma-Glutamylamino)butanoate + NADH + H+ (R07417, EC 1.2.1.99). Catalysed by 4-(gamma-glutamylamino)butanal dehydrogenase: C1J05_18775. Alternatively: gamma-Glutamyl-gamma-aminobutyraldehyde + NADP+ + H2O <=> 4-(L-gamma-Glutamylamino)butanoate + NADPH + H+ (R07418, EC 1.2.1.99). Catalysed by 4-(gamma-glutamylamino)butanal dehydrogenase: C1J05_18775.
4. 4-(L-gamma-Glutamylamino)butanoate <=> 4-Aminobutanoate. Reaction R07419. No gene is listed for this step.

## CMP-KDO biosynthesis, ribulose-5P => CMP-KDO (module M00063, partly present)
1. D-Ribulose 5-phosphate <=> D-Arabinose 5-phosphate. D-Arabinose 5-phosphate <=> D-Ribulose 5-phosphate (R01530, EC 5.3.1.13). Catalysed by arabinose-5-phosphate isomerase: C1J05_20285.
2. D-Arabinose 5-phosphate <=> 3-Deoxy-D-manno-octulosonate 8-phosphate. 3-Deoxy-D-manno-octulosonate 8-phosphate + Orthophosphate <=> Phosphoenolpyruvate + D-Arabinose 5-phosphate + H2O (R03254, EC 2.5.1.55). Catalysed by 2-dehydro-3-deoxyphosphooctonate aldolase (KDO 8-P synthase): C1J05_16390.
3. 3-Deoxy-D-manno-octulosonate 8-phosphate <=> 3-Deoxy-D-manno-octulosonate. Reaction R03350. No gene is listed for this step.
4. 3-Deoxy-D-manno-octulosonate <=> CMP-3-deoxy-D-manno-octulosonate. CTP + 3-Deoxy-D-manno-octulosonate <=> Diphosphate + CMP-3-deoxy-D-manno-octulosonate (R03351, EC 2.7.7.38). Catalysed by 3-deoxy-manno-octulosonate cytidylyltransferase (CMP-KDO synthetase): C1J05_20350.

## Isoleucine biosynthesis, pyruvate => 2-oxobutanoate (module M00535, partly present)
1. Pyruvate <=> (R)-2-Methylmalate. Reaction R07399. No gene is listed for this step.
2. (R)-2-Methylmalate <=> 2-Methylmaleate. (R)-2-Methylmalate <=> 2-Methylmaleate + H2O (R03896, EC 4.2.1.35). Catalysed by 3-isopropylmalate/(R)-2-methylmalate dehydratase large subunit: leuC; 3-isopropylmalate/(R)-2-methylmalate dehydratase small subunit: leuD.
3. 2-Methylmaleate <=> D-erythro-3-Methylmalate. 2-Methylmaleate + H2O <=> D-erythro-3-Methylmalate (R03898, EC 4.2.1.35). Catalysed by 3-isopropylmalate/(R)-2-methylmalate dehydratase large subunit: leuC; 3-isopropylmalate/(R)-2-methylmalate dehydratase small subunit: leuD.
4. D-erythro-3-Methylmalate <=> 2-Oxobutanoate. 2-Oxobutanoate + CO2 + NADH + H+ <=> D-erythro-3-Methylmalate + NAD+ (R00994, EC 1.1.1.85). Catalysed by 3-isopropylmalate dehydrogenase: leuB, C1J05_01775.

## Dimethylsulfoniopropionate (DMSP) degradation, demethylation pathway, DMSP => methanethiol (module M00990, partly present)
1. S,S-Dimethyl-beta-propiothetin <=> 3-(Methylthio)propanoate. S,S-Dimethyl-beta-propiothetin + Tetrahydrofolate <=> 3-(Methylthio)propanoate + 5-Methyltetrahydrofolate (R10333, EC 2.1.1.269). Catalysed by dimethylsulfoniopropionate demethylase: dmdA (C1J05_10880).
2. 3-(Methylthio)propanoate <=> 3-(Methylthio)propanoyl-CoA. ATP + 3-(Methylthio)propanoate + CoA <=> AMP + Diphosphate + 3-(Methylthio)propanoyl-CoA (R10820, EC 6.2.1.44). Catalysed by 3-(methylthio)propionyl---CoA ligase: C1J05_15985, C1J05_17145.
3. 3-(Methylthio)propanoyl-CoA <=> 3-(Methylthio)acryloyl-CoA. 3-(Methylthio)propanoyl-CoA + Acceptor <=> 3-(Methylthio)acryloyl-CoA + Reduced acceptor (R11130, EC 1.3.99.41). Catalysed by 3-(methylsulfanyl)propanoyl-CoA dehydrogenase: C1J05_15940, C1J05_18370.
4. 3-(Methylthio)acryloyl-CoA <=> Methanethiol + Acetaldehyde. Reaction R10936. No gene is listed for this step.

## UDP-MurNAc biosynthesis, anhMurNAc => UDP-MurNAc (module M00996, partly present)
1. 1,6-Anhydro-N-acetyl-beta-muramate <=> N-Acetylmuramic acid 6-phosphate. ATP + 1,6-Anhydro-N-acetyl-beta-muramate + H2O <=> ADP + N-Acetylmuramic acid 6-phosphate (R12755, EC 2.7.1.170). Catalysed by anhydro-N-acetylmuramic acid kinase: C1J05_12425.
2. N-Acetylmuramic acid 6-phosphate <=> N-Acetylmuramate. Reaction R11785. No gene is listed for this step.
3. N-Acetylmuramate <=> N-Acetylmuramic acid alpha-1-phosphate. N-Acetylmuramate + ATP <=> N-Acetylmuramic acid alpha-1-phosphate + ADP (R11024, EC 2.7.1.221). Catalysed by N-acetylmuramate 1-kinase: C1J05_20750.
4. N-Acetylmuramic acid alpha-1-phosphate <=> UDP-N-acetylmuramate. N-Acetylmuramic acid alpha-1-phosphate + UTP <=> UDP-N-acetylmuramate + Diphosphate (R11025, EC 2.7.7.99). Catalysed by N-acetyl-alpha-D-muramate 1-phosphate uridylyltransferase: C1J05_20745.

## Methionine degradation (module M00035, partly present)
1. L-Methionine <=> S-Adenosyl-L-methionine. Orthophosphate + Diphosphate + S-Adenosyl-L-methionine <=> ATP + L-Methionine + H2O (R00177, EC 2.5.1.6). Catalysed by S-adenosylmethionine synthetase: C1J05_03835.
2. S-Adenosyl-L-methionine <=> S-Adenosyl-L-homocysteine. Reaction R04858. No gene is listed for this step.
3. S-Adenosyl-L-homocysteine <=> L-Homocysteine. S-Adenosyl-L-homocysteine + H2O <=> Adenosine + L-Homocysteine (R00192, EC 3.13.2.1). Catalysed by adenosylhomocysteinase: C1J05_20790.
4. L-Serine + L-Homocysteine <=> L-Cystathionine. Reaction R01290. No gene is listed for this step.

## UDP-GalNAcA biosynthesis, UDP-GlcNAc => UDP-GalNAcA (module M01036, partly present)
1. UDP-N-acetyl-alpha-D-glucosamine <=> UDP-N-acetyl-2-amino-2-deoxy-D-glucuronate. UDP-N-acetyl-alpha-D-glucosamine + 2 NAD+ + H2O <=> UDP-N-acetyl-2-amino-2-deoxy-D-glucuronate + 2 NADH + 2 H+ (R00421, EC 1.1.1.136). Catalysed by UDP-N-acetyl-D-glucosamine/UDP-N-acetyl-D-galactosamine dehydrogenase: C1J05_01385.
2. UDP-N-acetyl-2-amino-2-deoxy-D-glucuronate <=> UDP-N-acetyl-D-galactosaminuronic acid. Reaction R08706. No gene is listed for this step.
3. From the substrate of step 1: UDP-N-acetyl-alpha-D-glucosamine <=> UDP-N-acetyl-D-galactosamine. Reaction R00418. No gene is listed for this step.
4. UDP-N-acetyl-D-galactosamine <=> UDP-N-acetyl-D-galactosaminuronic acid. UDP-N-acetyl-D-galactosamine + 2 NAD+ + H2O <=> UDP-N-acetyl-D-galactosaminuronic acid + 2 NADH + 2 H+ (R06894, EC 1.1.1.-). Catalysed by UDP-N-acetyl-D-glucosamine/UDP-N-acetyl-D-galactosamine dehydrogenase: C1J05_01385.

## Further reactions
- Delta7-Avenasterol <=> 5-Dehydroavenasterol. Delta7-Avenasterol + 2 Ferrocytochrome b5 + Oxygen + 2 H+ <=> 5-Dehydroavenasterol + 2 Ferricytochrome b5 + 2 H2O (R07486, EC 1.14.19.20). Catalysed by Delta7-sterol 5-desaturase: C1J05_07035.
- Episterol <=> 5-Dehydroepisterol. Episterol + 2 Ferrocytochrome b5 + Oxygen + 2 H+ <=> 5-Dehydroepisterol + 2 Ferricytochrome b5 + 2 H2O (R07491, EC 1.14.19.20). Catalysed by Delta7-sterol 5-desaturase: C1J05_07035.
- Lathosterol <=> 7-Dehydrocholesterol. Lathosterol + 2 Ferrocytochrome b5 + Oxygen + 2 H+ <=> 7-Dehydrocholesterol + 2 Ferricytochrome b5 + 2 H2O (R07215, EC 1.14.19.20). Catalysed by Delta7-sterol 5-desaturase: C1J05_07035.
- Catechol <=> 2-Hydroxymuconate semialdehyde. Catechol + Oxygen <=> 2-Hydroxymuconate semialdehyde (R00816, EC 1.13.11.2). Catalysed by catechol 2,3-dioxygenase: C1J05_17935.
- 2-Hydroxymuconate <=> gamma-Oxalocrotonate (R03966, EC 5.3.2.6). Catalysed by 4-oxalocrotonate tautomerase: C1J05_19240.
- 4-Methylcatechol <=> 2-Hydroxy-5-methyl-cis,cis-muconic semialdehyde. 4-Methylcatechol + Oxygen <=> 2-Hydroxy-5-methyl-cis,cis-muconic semialdehyde (R05295, EC 1.13.11.2). Catalysed by catechol 2,3-dioxygenase: C1J05_17935.
- 2-Hydroxy-5-methyl-cis,cis-muconate <=> 2-Oxo-5-methyl-cis-muconate (R05389, EC 5.3.2.6). Catalysed by 4-oxalocrotonate tautomerase: C1J05_19240.
- Pyruvate <=> Oxaloacetate. ATP + Pyruvate + HCO3- <=> ADP + Orthophosphate + Oxaloacetate (R00344, EC 6.4.1.1). Catalysed by pyruvate carboxylase: C1J05_13750.
- 2-Oxoglutarate <=> L-Glutamate. L-Glutamate + NADP+ + H2O <=> 2-Oxoglutarate + Ammonia + NADPH + H+ (R00248, EC 1.4.1.13, 1.4.1.3). Catalysed by glutamate dehydrogenase (NAD(P)+): C1J05_14580; glutamate synthase (NADPH) large chain: C1J05_19790; glutamate synthase (NADPH) small chain: C1J05_19775.
- 5'-Methylthioadenosine <=> S-Methyl-5-thio-D-ribose 1-phosphate. 5'-Methylthioadenosine + Orthophosphate <=> Adenine + S-Methyl-5-thio-D-ribose 1-phosphate (R01402, EC 2.4.2.28). Catalysed by 5'-methylthioadenosine phosphorylase: C1J05_15180; purine-nucleoside/S-methyl-5'-thioadenosine phosphorylase / adenosine deaminase: C1J05_16680.
- Uroporphyrinogen III <=> Precorrin 2. 2 S-Adenosyl-L-methionine + Uroporphyrinogen III <=> 2 S-Adenosyl-L-homocysteine + Precorrin 2 (R03194, EC 2.1.1.107). Catalysed by uroporphyrin-III C-methyltransferase: cobA (C1J05_12950), cobA (C1J05_18610).
- Cobalt-precorrin 6 <=> Cobalt-dihydro-precorrin 6. Cobalt-precorrin 6 + NADH + H+ <=> Cobalt-dihydro-precorrin 6 + NAD+ (R05812, EC 1.3.1.106). Catalysed by precorrin-6A/cobalt-precorrin-6A reductase: C1J05_09205.
- Geranylgeranyl diphosphate <=> Prephytoene diphosphate. 2 Geranylgeranyl diphosphate <=> Diphosphate + Prephytoene diphosphate (R02065, EC 2.5.1.32). Catalysed by 15-cis-phytoene synthase: C1J05_09195.
- Prephytoene diphosphate <=> 15-cis-Phytoene. Prephytoene diphosphate <=> Diphosphate + 15-cis-Phytoene (R04218, EC 2.5.1.32). Catalysed by 15-cis-phytoene synthase: C1J05_09195.
- 5-Methylphenazine-1-carboxylate <=> Pyocyanine. 5-Methylphenazine-1-carboxylate + NADH + Oxygen <=> Pyocyanine + NAD+ + CO2 + H2O (R11346, EC 1.14.13.218). Catalysed by 5-methylphenazine-1-carboxylate 1-monooxygenase: C1J05_00215, C1J05_15695.
- L-2-Aminoadipate <=> 2-Oxoadipate. L-2-Aminoadipate + 2-Oxoglutarate <=> 2-Oxoadipate + L-Glutamate (R01939, EC 2.6.1.39). Catalysed by 2-aminoadipate transaminase: C1J05_11595.
- Precorrin 6X <=> Precorrin 6Y. Precorrin 6Y + NADP+ <=> Precorrin 6X + NADPH + H+ (R05150, EC 1.3.1.54). Catalysed by precorrin-6A/cobalt-precorrin-6A reductase: C1J05_09205.
- Hydrogenobyrinate a,c diamide <=> Cob(II)yrinate a,c diamide. Hydrogenobyrinate a,c diamide + Cobalt ion + ATP + H2O <=> Cob(II)yrinate a,c diamide + Orthophosphate + ADP + H+ (R05227, EC 6.6.1.2). Catalysed by cobaltochelatase CobS: cobS (C1J05_13575); cobaltochelatase CobT: cobT (C1J05_13580).
- N6-(L-1,3-Dicarboxypropyl)-L-lysine <=> L-Lysine. N6-(L-1,3-Dicarboxypropyl)-L-lysine + NAD+ + H2O <=> L-Lysine + 2-Oxoglutarate + NADH + H+ (R00715, EC 1.5.1.7). Catalysed by saccharopine dehydrogenase (NAD+, L-lysine forming): C1J05_00895.
- 2-Phosphoglycolate <=> Glycolate. 2-Phosphoglycolate + H2O <=> Glycolate + Orthophosphate (R01334, EC 3.1.3.18). Catalysed by phosphoglycolate phosphatase: C1J05_02485, C1J05_13405, C1J05_14675.
- Glycolate + Oxygen <=> Glyoxylate + Hydrogen peroxide (R00475, EC 1.1.3.15). Catalysed by glycolate dehydrogenase FAD-linked subunit: C1J05_00355; glycolate dehydrogenase FAD-binding subunit: C1J05_00360; glycolate dehydrogenase iron-sulfur subunit: C1J05_00365.
- Glyoxylate + L-Glutamate <=> 2-Oxoglutarate + Glycine. Glycine + 2-Oxoglutarate <=> Glyoxylate + L-Glutamate (R00372, EC 2.6.1.44, 2.6.1.-). Catalysed by alanine-glyoxylate transaminase / serine-glyoxylate transaminase / serine-pyruvate transaminase: C1J05_02715, C1J05_03510, C1J05_15630; 2-aminoadipate transaminase: C1J05_11595.
- Glyoxylate <=> Glycine. L-Alanine + Glyoxylate <=> Pyruvate + Glycine (R00369, EC 2.6.1.44, 2.6.1.-). Catalysed by alanine-glyoxylate transaminase / serine-glyoxylate transaminase / serine-pyruvate transaminase: C1J05_02715, C1J05_03510, C1J05_15630; 2-aminoadipate transaminase: C1J05_11595.
- Hydroxypyruvate <=> D-Glycerate. D-Glycerate + NADP+ <=> Hydroxypyruvate + NADPH + H+ (R01392, EC 1.1.1.79, 1.1.1.81). Catalysed by glyoxylate/hydroxypyruvate reductase: C1J05_17690.
- 4-Amino-5-hydroxymethyl-2-methylpyrimidine diphosphate + 2-(2-Carboxy-4-methylthiazol-5-yl)ethyl phosphate <=> Thiamin monophosphate. 4-Amino-5-hydroxymethyl-2-methylpyrimidine diphosphate + 2-(2-Carboxy-4-methylthiazol-5-yl)ethyl phosphate <=> Thiamin monophosphate + Diphosphate + CO2 (R10712, EC 2.5.1.3). Catalysed by thiamine-phosphate pyrophosphorylase: C1J05_09850.
- Demethylmenaquinol <=> Menaquinol. Demethylmenaquinol + S-Adenosyl-L-methionine <=> Menaquinol + S-Adenosyl-L-homocysteine (R09736, EC 2.1.1.163). Catalysed by demethylmenaquinone methyltransferase / 2-methoxy-6-polyprenyl-1,4-benzoquinol methylase: C1J05_21160.
- D-Xylulose <=> D-Xylulose 5-phosphate. ATP + D-Xylulose <=> ADP + D-Xylulose 5-phosphate (R01639, EC 2.7.1.17). Catalysed by xylulokinase: xylB (C1J05_03120).
- trans-Cinnamate <=> cis-3-(3-Carboxyethenyl)-3,5-cyclohexadiene-1,2-diol. trans-Cinnamate + Oxygen + NADH + H+ <=> cis-3-(3-Carboxyethenyl)-3,5-cyclohexadiene-1,2-diol + NAD+ (R06783, EC 1.14.12.19). Catalysed by 3-phenylpropionate/trans-cinnamate dioxygenase ferredoxin reductase component: C1J05_19315.
- trans-3-Hydroxycinnamate <=> trans-2,3-Dihydroxycinnamate. trans-3-Hydroxycinnamate + Oxygen + NADH + H+ <=> trans-2,3-Dihydroxycinnamate + H2O + NAD+ (R06787, EC 1.14.13.127). Catalysed by 3-(3-hydroxy-phenyl)propionate hydroxylase: C1J05_18890.
- 2-Hydroxy-6-ketononatrienedioate <=> 2-Hydroxy-2,4-pentadienoate. 2-Hydroxy-6-ketononatrienedioate + H2O <=> 2-Hydroxy-2,4-pentadienoate + Fumarate (R06789, EC 3.7.1.14). Catalysed by 2-hydroxy-6-oxonona-2,4-dienedioate hydrolase: C1J05_06360.
- Coproporphyrin III <=> Fe-coproporphyrin III. Fe-coproporphyrin III + 2 H+ <=> Coproporphyrin III + Fe2+ (R11329, EC 4.99.1.9). Catalysed by protoporphyrin/coproporphyrin ferrochelatase: C1J05_20480.
- Glycine <=> Iminoglycine. Glycine + Oxygen <=> Iminoglycine + Hydrogen peroxide (R07463, EC 1.4.3.19). Catalysed by glycine oxidase: C1J05_19135.
- (Z)-But-2-ene-1,2,3-tricarboxylate <=> (2S,3R)-3-Hydroxybutane-1,2,3-tricarboxylate. (2S,3R)-3-Hydroxybutane-1,2,3-tricarboxylate <=> (Z)-But-2-ene-1,2,3-tricarboxylate + H2O (R04425, EC 4.2.1.99). Catalysed by aconitate hydratase A / 2-methylisocitrate dehydratase: acnA.
- Oxaloacetate <=> L-Aspartate. L-Aspartate + 2-Oxoglutarate <=> Oxaloacetate + L-Glutamate (R00355, EC 2.6.1.1). Catalysed by aspartate aminotransferase: C1J05_05215; aspartate aminotransferase: C1J05_19380.
- Glycine <=> 5-Aminolevulinate. Succinyl-CoA + Glycine <=> 5-Aminolevulinate + CoA + CO2 (R00830, EC 2.3.1.37). Catalysed by 5-aminolevulinate synthase: hemA (C1J05_12790), hemA (C1J05_18550).
- N-Acetyl-L-citrulline <=> L-Citrulline. N-Acetyl-L-citrulline + H2O <=> Acetate + L-Citrulline (R09107, EC 3.5.1.16). Catalysed by acetylornithine deacetylase: argE, C1J05_12150.
- Anthraniloyl-CoA <=> 2-Methylquinolin-4-ol. Anthraniloyl-CoA + 2 Malonyl-CoA <=> 2-Methylquinolin-4-ol + 3 CO2 + 3 CoA (R12049, EC 2.3.1.-). Catalysed by acyl carrier protein: C1J05_05880, C1J05_08745, C1J05_10305.
- Indoleglycerol phosphate <=> Indole. Indoleglycerol phosphate <=> Indole + D-Glyceraldehyde 3-phosphate (R02340, EC 4.2.1.20). Catalysed by tryptophan synthase alpha chain: C1J05_04020; tryptophan synthase beta chain: trpB.
- Acetate <=> Acetyl-CoA. ATP + Acetate + CoA <=> AMP + Diphosphate + Acetyl-CoA (R00235, EC 6.2.1.1). Catalysed by acetyl-CoA synthetase: C1J05_05895, acs (C1J05_07435), acs (C1J05_08165), C1J05_13385.
- 5,10-Methylenetetrahydrofolate <=> 5-Methyltetrahydrofolate. 5-Methyltetrahydrofolate + NAD+ <=> 5,10-Methylenetetrahydrofolate + NADH + H+ (R07168, EC 1.5.1.54). Catalysed by methylenetetrahydrofolate reductase (NADH): C1J05_09930, metF (C1J05_14835).
- 5-Aminopentanal <=> 5-Aminopentanoate. 5-Aminopentanal + NAD+ + H2O <=> 5-Aminopentanoate + NADH + H+ (R12215, EC 1.2.1.19). Catalysed by aminobutyraldehyde dehydrogenase: C1J05_06335.
- Thiamin monophosphate <=> Thiamine. Thiamin monophosphate + H2O <=> Thiamine + Orthophosphate (R02135, EC 3.1.3.100). Catalysed by ribosome biogenesis GTPase / thiamine phosphate phosphatase: C1J05_02625, C1J05_13990.
- Thiamine <=> Thiamin diphosphate. ATP + Thiamine <=> AMP + Thiamin diphosphate (R00619, EC 2.7.6.2). Catalysed by thiamine pyrophosphokinase: C1J05_05500.
- L-Tryptophan <=> Tryptamine. L-Tryptophan <=> Tryptamine + CO2 (R00685, EC 4.1.1.105, 4.1.1.28). Catalysed by aromatic-L-amino-acid/L-tryptophan decarboxylase: C1J05_06190.
- 2-trans,6-trans-Farnesal <=> Farnesoic acid. 2-trans,6-trans-Farnesal + NAD+ + H2O <=> Farnesoic acid + NADH + H+ (R08146, EC 1.2.1.3). Catalysed by aldehyde dehydrogenase (NAD+): C1J05_00245, C1J05_00655, C1J05_00785.
- (S)-Malate <=> Glyoxylate. (S)-Malate + CoA <=> Acetyl-CoA + H2O + Glyoxylate (R00472, EC 2.3.3.9). Catalysed by malate synthase: C1J05_10335.
- 5-Hydroxyisourate <=> 5-Hydroxy-2-oxo-4-ureido-2,5-dihydro-1H-imidazole-5-carboxylate. 5-Hydroxyisourate + H2O <=> 5-Hydroxy-2-oxo-4-ureido-2,5-dihydro-1H-imidazole-5-carboxylate (R06601, EC 3.5.2.17). Catalysed by 5-hydroxyisourate hydrolase: uraH (C1J05_07615).
- (S)-Allantoin <=> Allantoate. (S)-Allantoin + H2O <=> Allantoate (R02425, EC 3.5.2.5). Catalysed by allantoinase: C1J05_00815.
- Maleic acid <=> Fumarate (R01087, EC 5.2.1.1). Catalysed by maleate isomerase: C1J05_07205, C1J05_19645.
- L-Threonine <=> 2-Oxobutanoate. L-Threonine <=> 2-Oxobutanoate + Ammonia (R00996, EC 4.3.1.19). Catalysed by threonine dehydratase: C1J05_03760, C1J05_06670, C1J05_07230, C1J05_15625, C1J05_20555.
- L-Tyrosine <=> Tyramine. L-Tyrosine <=> Tyramine + CO2 (R00736, EC 4.1.1.28). Catalysed by aromatic-L-amino-acid/L-tryptophan decarboxylase: C1J05_06190.
- Ammonia <=> L-Glutamine. ATP + L-Glutamate + Ammonia <=> ADP + Orthophosphate + L-Glutamine (R00253, EC 6.3.1.2). Catalysed by glutamine synthetase: C1J05_05390, C1J05_05400, glnT (C1J05_06630), C1J05_06825, C1J05_07665, glnA (C1J05_08590).
- (2R)-3-Sulfolactate <=> 3-Sulfopyruvate. (2R)-3-Sulfolactate + NAD+ <=> 3-Sulfopyruvate + NADH + H+ (R07136, EC 1.1.1.37). Catalysed by malate dehydrogenase: mdh.
- 3-Sulfopyruvate <=> Sulfoacetaldehyde. 3-Sulfopyruvate <=> Sulfoacetaldehyde + CO2 (R05774, EC 4.1.1.79). Catalysed by sulfopyruvate decarboxylase subunit alpha: comD (C1J05_06930); sulfopyruvate decarboxylase subunit beta: comE (C1J05_06935).
- 3-Oxopropanoate <=> Acetyl-CoA. 3-Oxopropanoate + CoA + NAD+ <=> Acetyl-CoA + CO2 + NADH + H+ (R00705, EC 1.2.1.18, 1.2.1.27). Catalysed by malonate-semialdehyde dehydrogenase (acetylating) / methylmalonate-semialdehyde dehydrogenase: mmsA (C1J05_08945).
- 3-Oxopropanoate <=> Acetyl-CoA. 3-Oxopropanoate + CoA + NADP+ <=> Acetyl-CoA + CO2 + NADPH + H+ (R00706, EC 1.2.1.18). Catalysed by malonate-semialdehyde dehydrogenase (acetylating) / methylmalonate-semialdehyde dehydrogenase: mmsA.
- O-Phospho-L-homoserine <=> L-Threonine. O-Phospho-L-homoserine + H2O <=> L-Threonine + Orthophosphate (R01466, EC 4.2.3.1). Catalysed by threonine synthase: C1J05_15215.
- Reduced FMN <=> FMN. Reduced FMN + NAD+ <=> FMN + NADH + H+ (R05705, EC 1.5.1.36, 1.5.1.39). Catalysed by FMN reductase [NAD(P)H]: C1J05_16275; flavin-dependent trigonelline monooxygenase, reductase component: C1J05_06950.
- Trimethylamine <=> 2-(Methylthio)ethanesulfonate. Trimethylamine + Coenzyme M <=> 2-(Methylthio)ethanesulfonate + Dimethylamine (R09124, EC 2.1.1.250). Catalysed by trimethylamine---corrinoid protein Co-methyltransferase: C1J05_01560, C1J05_03600, C1J05_03620, C1J05_09170, C1J05_09620, C1J05_14670, C1J05_18785.
- Acetoacetate <=> (R)-3-Hydroxybutanoate. (R)-3-Hydroxybutanoate + NAD+ <=> Acetoacetate + NADH + H+ (R01361, EC 1.1.1.30). Catalysed by 3-hydroxybutyrate dehydrogenase: C1J05_07970, C1J05_09810.
- 3-Aminopropanal <=> beta-Alanine. 3-Aminopropanal + NAD+ + H2O <=> beta-Alanine + NADH + H+ (R00904, EC 1.2.1.3). Catalysed by aldehyde dehydrogenase (NAD+): C1J05_00245, C1J05_00655, C1J05_00785.
- UDP-N-acetyl-2-amino-2-deoxy-D-glucuronate <=> UDP-2-acetamido-2-deoxy-alpha-D-ribo-hex-3-uluronate. UDP-N-acetyl-2-amino-2-deoxy-D-glucuronate + NAD+ <=> UDP-2-acetamido-2-deoxy-alpha-D-ribo-hex-3-uluronate + NADH + H+ (R10140, EC 1.1.1.335). Catalysed by UDP-N-acetyl-2-amino-2-deoxyglucuronate dehydrogenase: C1J05_06025.
- 1D-myo-Inositol 3-phosphate <=> myo-Inositol. 1D-myo-Inositol 3-phosphate + H2O <=> myo-Inositol + Orthophosphate (R01187, EC 3.1.3.25). Catalysed by myo-inositol-1(or 4)-monophosphatase: C1J05_00410, C1J05_14820.
- Agmatine <=> Putrescine. Agmatine + H2O <=> Putrescine + Urea (R01157, EC 3.5.3.11). Catalysed by agmatinase: speB (C1J05_08340), C1J05_08715, C1J05_11280, speB (C1J05_12350).
- N4-Acetylaminobutanal <=> 4-Acetamidobutanoate. N4-Acetylaminobutanal + NAD+ + H2O <=> 4-Acetamidobutanoate + NADH + H+ (R05050, EC 1.2.1.3). Catalysed by aldehyde dehydrogenase (NAD+): C1J05_00245, C1J05_00655, C1J05_00785.
- 5-Hydroxy-L-tryptophan <=> Serotonin. 5-Hydroxy-L-tryptophan <=> Serotonin + CO2 (R02701, EC 4.1.1.28). Catalysed by aromatic-L-amino-acid/L-tryptophan decarboxylase: C1J05_06190.
- 3,4-Dihydroxy-L-phenylalanine <=> Dopamine. 3,4-Dihydroxy-L-phenylalanine <=> Dopamine + CO2 (R02080, EC 4.1.1.28). Catalysed by aromatic-L-amino-acid/L-tryptophan decarboxylase: C1J05_06190.
- Sulfate <=> Adenylyl sulfate. ATP + Sulfate <=> Diphosphate + Adenylyl sulfate (R00529, EC 2.7.7.4). Catalysed by sulfate adenylyltransferase: C1J05_16700.
- 3'-Phosphoadenylyl sulfate <=> Sulfite. Thioredoxin + 3'-Phosphoadenylyl sulfate <=> Thioredoxin disulfide + Sulfite + Adenosine 3',5'-bisphosphate (R02021, EC 1.8.4.8). Catalysed by phosphoadenosine phosphosulfate reductase: C1J05_12965.
- Sulfite <=> Hydrogen sulfide. Hydrogen sulfide + 3 NADP+ + 3 H2O <=> Sulfite + 3 NADPH + 3 H+ (R00858, EC 1.8.1.2). Catalysed by sulfite reductase (NADPH) hemoprotein beta-component: C1J05_12960.
- UDP-alpha-D-galactose <=> UDP-glucose. UDP-glucose <=> UDP-alpha-D-galactose (R00291, EC 5.1.3.2). Catalysed by UDP-glucose 4-epimerase: galE (C1J05_20335).
- 2-Oxo-2,3-dihydrofuran-5-acetate <=> 3-Oxoadipate. 2-Oxo-2,3-dihydrofuran-5-acetate + H2O <=> 3-Oxoadipate (R02991, EC 3.1.1.24). Catalysed by 3-oxoadipate enol-lactonase: pcaD (C1J05_03750).
- sn-Glycerol 3-phosphate <=> 1-Acyl-sn-glycerol 3-phosphate. sn-Glycerol 3-phosphate + Acyl-CoA <=> 1-Acyl-sn-glycerol 3-phosphate + CoA (R00851, EC 2.3.1.15). Catalysed by glycerol-3-phosphate O-acyltransferase: C1J05_18025.
- 1-Acyl-sn-glycerol 3-phosphate <=> Phosphatidate. Phosphatidate + CoA <=> 1-Acyl-sn-glycerol 3-phosphate + Acyl-CoA (R02241, EC 2.3.1.51). Catalysed by 1-acyl-sn-glycerol-3-phosphate acyltransferase: C1J05_18170.
- 2,5-Dioxopentanoate <=> 2-Oxoglutarate. 2,5-Dioxopentanoate + NADP+ + H2O <=> 2-Oxoglutarate + NADPH + H+ (R00264, EC 1.2.1.3). Catalysed by aldehyde dehydrogenase (NAD+): C1J05_00245, C1J05_00655, C1J05_00785.
- (S)-1-Pyrroline-5-carboxylate <=> L-Proline. L-Proline + NAD+ <=> (S)-1-Pyrroline-5-carboxylate + NADH + H+ (R01248, EC 1.5.1.2). Catalysed by pyrroline-5-carboxylate reductase: C1J05_16655, C1J05_18780.
- Ectoine <=> N(alpha)-Acetyl-L-2,4-diaminobutyrate. Ectoine + H2O <=> N(alpha)-Acetyl-L-2,4-diaminobutyrate (R09800, EC 3.5.4.44). Catalysed by ectoine hydrolase: doeA (C1J05_07235).
- 4-Amino-5-hydroxymethyl-2-methylpyrimidine diphosphate + 4-Methyl-5-(2-phosphooxyethyl)thiazole <=> Thiamin monophosphate. 4-Amino-5-hydroxymethyl-2-methylpyrimidine diphosphate + 4-Methyl-5-(2-phosphooxyethyl)thiazole <=> Diphosphate + Thiamin monophosphate (R03223, EC 2.5.1.3). Catalysed by thiamine-phosphate pyrophosphorylase: C1J05_09850.
- Prephenate <=> 3-(4-Hydroxyphenyl)pyruvate. Prephenate + NAD+ <=> 3-(4-Hydroxyphenyl)pyruvate + CO2 + NADH + H+ (R01728, EC 1.3.1.12). Catalysed by cyclohexadieny/prephenate dehydrogenase: C1J05_16940.
- L-Arogenate <=> L-Tyrosine. L-Arogenate + NAD+ <=> L-Tyrosine + CO2 + NADH + H+ (R00732, EC 1.3.1.43). Catalysed by cyclohexadieny/prephenate dehydrogenase: C1J05_16940.
- Siroheme <=> 12,18-Didecarboxysiroheme. Siroheme <=> 12,18-Didecarboxysiroheme + 2 CO2 (R12000, EC 4.1.1.111). Catalysed by siroheme decarboxylase: C1J05_18625, C1J05_18630, C1J05_18635.
- L-Arogenate <=> L-Phenylalanine. L-Arogenate <=> L-Phenylalanine + H2O + CO2 (R00691, EC 4.2.1.51). Catalysed by prephenate dehydratase: C1J05_01205.
- UDP-glucuronate <=> UDP-D-xylose. UDP-glucuronate <=> UDP-D-xylose + CO2 (R01384, EC 4.1.1.35). Catalysed by UDP-glucuronate decarboxylase: C1J05_05955.
- Choline <=> Betaine aldehyde. Choline + Acceptor <=> Betaine aldehyde + Reduced acceptor (R01025, EC 1.1.99.1). Catalysed by choline dehydrogenase: betA (C1J05_04970).
- D-Glucose 1-phosphate <=> D-Glucose 6-phosphate (R08639, EC 5.4.2.2). Catalysed by phosphomannomutase / phosphoglucomutase: C1J05_16395.
- D-Arginine <=> 5-Guanidino-2-oxopentanoate. D-Arginine + Acceptor + H2O <=> 5-Guanidino-2-oxopentanoate + Ammonia + Reduced acceptor (R11018, EC 1.4.99.6). Catalysed by D-arginine dehydrogenase: C1J05_07125, C1J05_17045.
- GDP-4-dehydro-6-deoxy-D-mannose <=> GDP-L-fucose. GDP-L-fucose + NADP+ <=> GDP-4-dehydro-6-deoxy-D-mannose + NADPH + H+ (R05692, EC 1.1.1.271). Catalysed by GDP-L-fucose synthase: C1J05_21140.
- Hexadecanoic acid <=> Palmitoyl-CoA. ATP + Hexadecanoic acid + CoA <=> AMP + Palmitoyl-CoA + Diphosphate (R01280, EC 6.2.1.3). Catalysed by long-chain-fatty-acid---CoA ligase: C1J05_07965, C1J05_10645, C1J05_19035.
- Ubiquinone + NADH + H+ => Ubiquinol + NAD+. Ubiquinone + NADH + H+ + 4 H+ <=> Ubiquinol + NAD+ + 4 H+ (R11945, EC 7.1.1.2). Catalysed by NADH-quinone oxidoreductase subunit A: C1J05_13335; NADH-quinone oxidoreductase subunit B: C1J05_13330; NADH-quinone oxidoreductase subunit C: C1J05_13325; NADH-quinone oxidoreductase subunit D: C1J05_13320; NADH-quinone oxidoreductase subunit E: C1J05_13315; NADH-quinone oxidoreductase subunit F: C1J05_13300; NADH-quinone oxidoreductase subunit G: C1J05_13270; NADH-quinone oxidoreductase subunit H: C1J05_13260; NADH-quinone oxidoreductase subunit I: C1J05_13250; NADH-quinone oxidoreductase subunit J: C1J05_13240; NADH-quinone oxidoreductase subunit K: C1J05_13235; NADH-quinone oxidoreductase subunit L: C1J05_13230; NADH-quinone oxidoreductase subunit M: C1J05_13225; NADH-quinone oxidoreductase subunit N: C1J05_13220.
- D-Ribose 5-phosphate <=> 5-Phospho-alpha-D-ribose 1-diphosphate. ATP + D-Ribose 5-phosphate <=> AMP + 5-Phospho-alpha-D-ribose 1-diphosphate (R01049, EC 2.7.6.1). Catalysed by ribose-phosphate pyrophosphokinase: C1J05_16835.
- Thiosulfate <=> Sulfate. Thiosulfate + 5 H2O + 8 Ferricytochrome c <=> 2 Sulfate + 8 Ferrocytochrome c + 10 H+ (R10151). Catalysed by L-cysteine S-thiosulfotransferase: soxA (C1J05_07885); L-cysteine S-thiosulfotransferase: soxX (C1J05_07870); S-sulfosulfanyl-L-cysteine sulfohydrolase: soxB (C1J05_07890); sulfane dehydrogenase subunit SoxC: soxC (C1J05_07895); sulfur-oxidizing protein SoxY: soxY (C1J05_07875); sulfur-oxidizing protein SoxZ: soxZ (C1J05_07880); S-disulfanyl-L-cysteine oxidoreductase SoxD: C1J05_07900.
- Hydrogen sulfide <=> Sulfur. Hydrogen sulfide + 2 Ferricytochrome c <=> Sulfur + 2 Ferrocytochrome c + 2 H+ (R09499, EC 1.8.2.3). Catalysed by sulfide dehydrogenase [flavocytochrome c] flavoprotein chain: C1J05_07910.
- 2-Oxoadipate <=> Glutaryl-CoA. 2-Oxoadipate + CoA + NAD+ <=> Glutaryl-CoA + CO2 + NADH + H+ (R01933, EC 1.2.1.-). Catalysed by dihydrolipoyl dehydrogenase: C1J05_02835, lpdA; 2-oxoglutarate dehydrogenase E2 component (dihydrolipoamide succinyltransferase): C1J05_18145.
- Malonyl-[acyl-carrier protein] + Hexadecanoyl-[acp] <=> 3-Oxostearoyl-[acp]. Hexadecanoyl-[acp] + Malonyl-[acyl-carrier protein] <=> 3-Oxostearoyl-[acp] + Acyl-carrier protein + CO2 (R07762, EC 2.3.1.179, 2.3.1.41). Catalysed by 3-oxoacyl-[acyl-carrier-protein] synthase I: C1J05_03800; 3-oxoacyl-[acyl-carrier-protein] synthase II: fabF.
- 3-Oxostearoyl-[acp] <=> (3R)-3-Hydroxyoctadecanoyl-[acyl-carrier protein]. 3-Oxostearoyl-[acp] + NADPH + H+ <=> (3R)-3-Hydroxyoctadecanoyl-[acyl-carrier protein] + NADP+ (R07763, EC 1.1.1.100). Catalysed by 3-oxoacyl-[acyl-carrier protein] reductase: fabG, C1J05_13180.
- (3R)-3-Hydroxyoctadecanoyl-[acyl-carrier protein] <=> (2E)-Octadecenoyl-[acp]. (3R)-3-Hydroxyoctadecanoyl-[acyl-carrier protein] <=> (2E)-Octadecenoyl-[acp] + H2O (R07764, EC 2.3.1.-, 4.2.1.-). Catalysed by 3-hydroxyacyl-[acyl-carrier-protein] dehydratase: fabZ.
- (2E)-Octadecenoyl-[acp] <=> Octadecanoyl-[acyl-carrier protein]. (2E)-Octadecenoyl-[acp] + NADH + H+ <=> Octadecanoyl-[acyl-carrier protein] + NAD+ (R07765, EC 1.3.1.9). Catalysed by enoyl-[acyl-carrier protein] reductase I: C1J05_03795, C1J05_15835.
